EMBL GEMs Photobacterium damselae subsp damselae KC Na 1: Glycine and Serine Metabolism
Organism: Photobacterium damselae subsp damselae KC Na 1
9 reactions and 10 genes.
The model file names no subsystems; reactions are grouped by the subsystem or pathway that their identifiers have in BiGG, VMH, KEGG or MetaCyc, so a group may be only a fragment of its pathway.

- ATP + (R)-Glycerate → D-Glycerate 2-phosphate + ADP + H+ in the cytosol. Glycerate kinase (EC 2.7.1.31), encoded by WP_086367521.1.
- 3-Phospho-D-glycerate + NAD+ → 3-Phosphohydroxypyruvate + H+ + NADH in the cytosol. Phosphoglycerate dehydrogenase (EC 1.1.1.95), encoded by WP_068945814.1.
- 3-Phosphohydroxypyruvate + L-Glutamate → 2-Oxoglutarate + O-Phospho-L-serine in the cytosol. Phosphoserine transaminase (EC 2.6.1.52), encoded by WP_086366711.1.
- H2O + O-Phospho-L-serine → Phosphate + L-Serine in the cytosol. Phosphoserine phosphatase (L-serine) (EC 3.1.3.3), encoded by WP_086366418.1.
- L-Serine + 5,6,7,8-Tetrahydrofolate ⇌ Glycine + H2O + 5,10-Methylenetetrahydrofolate in the cytosol. Glycine hydroxymethyltransferase, reversible (EC 2.1.2.1), encoded by WP_005300693.1.
- Acetyl-CoA + Glycine ⇌ L-2-Amino-3-oxobutanoate + CoA in the cytosol. Glycine C-acetyltransferase (EC 2.3.1.37), encoded by WP_065170442.1.
- L-Serine → Ammonium + Pyruvate in the cytosol. L-serine deaminase (EC 4.3.1.19), encoded by WP_086367087.1 or WP_086367724.1.
- H2O + O-Phospho-L-serine → Phosphate + L-Serine in the periplasm. Phospho-L-serine phosphatase (periplasmic) (EC 3.1.3.3), encoded by WP_005305572.1.
- NAD+ + L-Threonine → L-2-Amino-3-oxobutanoate + H+ + NADH in the cytosol. L-threonine dehydrogenase (EC 1.1.1.103), encoded by WP_044175492.1.